A KEGG organism pathway
Organism: Meleagris gallopavo (turkey) (Eukaryotes > Animals > Birds > Galliformes) (part 12 of 14)
Derived from the reference map by orthology, which does not show that the pathway is active here.

## Further reactions
Arachidonate <=> 8,9-EET. Arachidonate + Oxygen + NADPH + H+ <=> 8,9-EET + NADP+ + H2O (R07051, EC 1.14.14.1). Catalysed by cytochrome P450 family 2 subfamily C: 100544448, LOC104915610; cytochrome P450 family 2 subfamily J: 100547794, LOC100549121, 104912427, 104912428, 104912494, LOC146543743.
8,9-EET <=> 8,9-DHET. 8,9-EET + H2O <=> 8,9-DHET (R07110, EC 3.3.2.10). Catalysed by soluble epoxide hydrolase / lipid-phosphate phosphatase: EPHX2.
Arachidonate <=> 5,6-EET. Arachidonate + Oxygen + NADPH + H+ <=> 5,6-EET + NADP+ + H2O (R07052, EC 1.14.14.1). Catalysed by cytochrome P450 family 2 subfamily C: 100544448, LOC104915610; cytochrome P450 family 2 subfamily J: 100547794, LOC100549121, 104912427, 104912428, 104912494, LOC146543743.
5,6-EET <=> 5,6-DHET. 5,6-EET + H2O <=> 5,6-DHET (R07111, EC 3.3.2.10). Catalysed by soluble epoxide hydrolase / lipid-phosphate phosphatase: EPHX2.
Prostaglandin D2 <=> Prostaglandin H2. Prostaglandin H2 <=> Prostaglandin D2 (R02266, EC 5.3.99.2). Catalysed by prostaglandin-H2 D-isomerase: 100545080; prostaglandin-H2 D-isomerase / glutathione transferase: HPGDS.
Thromboxane A2 <=> Prostaglandin H2. Prostaglandin H2 <=> Thromboxane A2 (R02268, EC 5.3.99.5). Catalysed by thromboxane-A synthase: TBXAS1 (100547506).
Nicotinamide-beta-riboside <=> Nicotinamide. Nicotinamide-beta-riboside + Orthophosphate <=> Nicotinamide + alpha-D-Ribose 1-phosphate (R02294, EC 2.4.2.1). Catalysed by purine-nucleoside phosphorylase: PNP.
Nicotinamide-beta-riboside <=> Nicotinamide D-ribonucleotide. Nicotinamide D-ribonucleotide + H2O <=> Nicotinamide-beta-riboside + Orthophosphate (R02323, EC 3.1.3.5). Catalysed by 5'-nucleotidase: NT5C2, NT5C1B, NT5M, LOC100543464, LOC100548071, NT5C1A; 5'-nucleotidase: NT5E.
Nicotinamide D-ribonucleotide <=> NAD+. NAD+ + H2O <=> AMP + Nicotinamide D-ribonucleotide (R00103, EC 3.6.1.22, 3.6.1.9). Catalysed by ectonucleotide pyrophosphatase/phosphodiesterase family member 1/3: ENPP1, ENPP3; NAD+ diphosphatase: NUDT13, NUDT12.
Nicotinamide D-ribonucleotide <=> NAD+. ATP + Nicotinamide D-ribonucleotide <=> Diphosphate + NAD+ (R00137, EC 2.7.7.1, 2.7.7.18). Catalysed by nicotinamide mononucleotide adenylyltransferase: NMNAT2, NMNAT1, NMNAT3.
Nicotinamide D-ribonucleotide <=> Nicotinamide. Nicotinamide D-ribonucleotide + Diphosphate <=> Nicotinamide + 5-Phospho-alpha-D-ribose 1-diphosphate (R01271, EC 2.4.2.12). Catalysed by nicotinamide phosphoribosyltransferase: NAMPT (100546626).
Nicotinamide-beta-riboside <=> Nicotinamide D-ribonucleotide. ATP + Nicotinamide-beta-riboside <=> ADP + Nicotinamide D-ribonucleotide (R02324, EC 2.7.1.22). Catalysed by nicotinamide/nicotinate riboside kinase: NMRK2, 104912834, NMRK1.
Bilirubin <=> Bilirubin beta-diglucuronide. 2 UDP-glucuronate + Bilirubin <=> 2 UDP + Bilirubin beta-diglucuronide (R02389, EC 2.4.1.17). Catalysed by glucuronosyltransferase: 100547576, 100547885, 100549312, 104915473, 116217592, LOC146543942, LOC146543943.
Bilirubin <=> Biliverdin. Bilirubin + NAD+ <=> Biliverdin + NADH + H+ (R02391, EC 1.3.1.24). Catalysed by biliverdin reductase: BLVRA (100542635); biliverdin reductase / flavin reductase: BLVRB (100303679).
Bilirubin <=> Biliverdin. Bilirubin + NADP+ <=> Biliverdin + NADPH + H+ (R02393, EC 1.3.1.24). Catalysed by biliverdin reductase: BLVRA; biliverdin reductase / flavin reductase: BLVRB.
Cysteamine <=> Hypotaurine. Cysteamine + Oxygen <=> Hypotaurine (R02467, EC 1.13.11.19). Catalysed by cysteamine dioxygenase: ADO (146543851).
Deoxycytidine <=> Deoxyuridine. Deoxycytidine + H2O <=> Deoxyuridine + Ammonia (R02485, EC 3.5.4.5). Catalysed by cytidine deaminase: CDA; cytidine deaminase: CDADC1.
Deoxyuridine <=> dUMP. ATP + Deoxyuridine <=> ADP + dUMP (R02099, EC 2.7.1.21). Catalysed by thymidine kinase: TK2, TK1.
Deoxyuridine <=> dUMP. dUMP + H2O <=> Deoxyuridine + Orthophosphate (R02102, EC 3.1.3.5, 3.1.3.89). Catalysed by 5'-nucleotidase: NT5C2, NT5C1B, NT5M, LOC100543464, LOC100548071, NT5C1A; 5'-deoxynucleotidase: HDDC2; 5'-nucleotidase: NT5E.
Deoxyuridine <=> Uracil. Deoxyuridine + Orthophosphate <=> Uracil + 2-Deoxy-D-ribose 1-phosphate (R02484, EC 2.4.2.3, 2.4.2.1). Catalysed by uridine phosphorylase: UPP1, UPP2; purine-nucleoside phosphorylase: PNP.
(R)-Lactaldehyde <=> Methylglyoxal. (R)-Lactaldehyde + NAD+ <=> Methylglyoxal + NADH + H+ (R02527, EC 1.1.1.79). Catalysed by glyoxylate/hydroxypyruvate reductase: GRHPR.
(R)-S-Lactoylglutathione <=> Methylglyoxal. (R)-S-Lactoylglutathione <=> Glutathione + Methylglyoxal (R02530, EC 4.4.1.5). Catalysed by lactoylglutathione lyase: GLO1 (100550380).
Prostaglandin F2alpha <=> Prostaglandin E2. Prostaglandin F2alpha + NADP+ <=> Prostaglandin E2 + NADPH + H+ (R02581, EC 1.1.1.184, 1.1.1.189). Catalysed by carbonyl reductase 1: CBR1.
Prostaglandin E2 <=> Prostaglandin H2. Prostaglandin H2 <=> Prostaglandin E2 (R02265, EC 5.3.99.3). Catalysed by microsomal prostaglandin-E synthase 2: PTGES2 (100545081); microsomal prostaglandin-E synthase 1: PTGES (100547804); cytosolic prostaglandin-E synthase: PTGES3 (100538709).
N-Trimethyl-2-aminoethylphosphonate <=> CMP-N-trimethyl-2-aminoethylphosphonate. CTP + N-Trimethyl-2-aminoethylphosphonate <=> Diphosphate + CMP-N-trimethyl-2-aminoethylphosphonate (R02590, EC 2.7.7.15). Catalysed by choline-phosphate cytidylyltransferase: PCYT1B, PCYT1A.
CMP-N-trimethyl-2-aminoethylphosphonate <=> Diacylglyceryl-N-trimethyl-2-aminoethylphosphonate. CMP-N-trimethyl-2-aminoethylphosphonate + 1,2-Diacyl-sn-glycerol <=> CMP + Diacylglyceryl-N-trimethyl-2-aminoethylphosphonate (R04922, EC 2.7.8.2). Catalysed by diacylglycerol cholinephosphotransferase: CHPT1; choline/ethanolamine phosphotransferase: CEPT1.
beta-D-Fructose 2,6-bisphosphate <=> beta-D-Fructose 6-phosphate. beta-D-Fructose 2,6-bisphosphate + H2O <=> beta-D-Fructose 6-phosphate + Orthophosphate (R02731, EC 3.1.3.46). Catalysed by 6-phosphofructo-2-kinase / fructose-2,6-biphosphatase 3: PFKFB3 (100548781); fructose-2,6-bisphosphatase: TIGAR (100550068).
beta-D-Fructose 6-phosphate <=> alpha-D-Glucose 6-phosphate. alpha-D-Glucose 6-phosphate <=> beta-D-Fructose 6-phosphate (R02740, EC 5.3.1.9). Catalysed by glucose-6-phosphate isomerase: GPI.
2-Deoxy-D-ribose 1-phosphate <=> 2-Deoxy-D-ribose 5-phosphate (R02749, EC 5.4.2.7). Catalysed by phosphoglucomutase / phosphopentomutase: PGM2.
2-Deoxy-D-ribose 5-phosphate <=> D-Glyceraldehyde 3-phosphate. 2-Deoxy-D-ribose 5-phosphate <=> D-Glyceraldehyde 3-phosphate + Acetaldehyde (R01066, EC 4.1.2.4). Catalysed by deoxyribose-phosphate aldolase: DERA (100546996).
2-Deoxy-D-ribose 5-phosphate <=> Deoxyribose. 2-Deoxy-D-ribose 5-phosphate + ADP <=> Deoxyribose + ATP (R02750, EC 2.7.1.15). Catalysed by ribokinase: RBKS, 104909676.
3-Oxoacyl-[acyl-carrier protein] <=> (3R)-3-Hydroxyacyl-[acyl-carrier protein]. (3R)-3-Hydroxyacyl-[acyl-carrier protein] + NADP+ <=> 3-Oxoacyl-[acyl-carrier protein] + NADPH + H+ (R02767, EC 1.1.1.-). Catalysed by carbonyl reductase 4 / 3-oxoacyl-[acyl-carrier protein] reductase beta subunit: CBR4.
P1,P4-Bis(5'-xanthosyl) tetraphosphate <=> XTP. P1,P4-Bis(5'-xanthosyl) tetraphosphate + H2O <=> XTP + Xanthosine 5'-phosphate (R02805, EC 3.6.1.17). Catalysed by bis(5'-nucleosidyl)-tetraphosphatase: NUDT2.
XTP <=> Xanthosine 5'-phosphate. XTP + H2O <=> Xanthosine 5'-phosphate + Diphosphate (R02720, EC 3.6.1.66). Catalysed by XTP/dITP diphosphohydrolase: ITPA.
21-Deoxycortisol <=> Cortisol. 21-Deoxycortisol + [Reduced NADPH---hemoprotein reductase] + Oxygen <=> Cortisol + [Oxidized NADPH---hemoprotein reductase] + H2O (R02838, EC 1.14.14.16). Catalysed by steroid 21-monooxygenase: CYP21A2.
5-Hydroxyindoleacetaldehyde <=> Serotonin. Serotonin + H2O + Oxygen <=> 5-Hydroxyindoleacetaldehyde + Ammonia + Hydrogen peroxide (R02908, EC 1.4.3.4). Catalysed by monoamine oxidase: 100540209, 100540365.
Pantetheine <=> Pantetheine 4'-phosphate. ATP + Pantetheine <=> ADP + Pantetheine 4'-phosphate (R02971, EC 2.7.1.33). Catalysed by type II pantothenate kinase: PANK1, PANK2, PANK3.
Pantetheine <=> Pantothenate. Pantetheine + H2O <=> Pantothenate + Cysteamine (R02973, EC 3.5.1.92). Catalysed by pantetheine hydrolase: LOC100541961 (100541961), LOC100542733 (100542733).
Leukotriene B4 <=> Leukotriene A4. Leukotriene A4 + H2O <=> Leukotriene B4 (R03057, EC 3.3.2.6). Catalysed by leukotriene-A4 hydrolase: LTA4H (100548119).
Leukotriene A4 <=> 5(S)-HPETE. 5(S)-HPETE <=> Leukotriene A4 + H2O (R03058, EC 1.13.11.34). Catalysed by arachidonate 5-lipoxygenase: ALOX5 (100542129).
5(S)-HPETE <=> Arachidonate. Arachidonate + Oxygen <=> 5(S)-HPETE (R01595, EC 1.13.11.34). Catalysed by arachidonate 5-lipoxygenase: ALOX5.
5(S)-HPETE <=> 5(S)-HETE. 2 Glutathione + 5(S)-HPETE <=> Glutathione disulfide + 5(S)-HETE + H2O (R07034, EC 1.11.1.12). Catalysed by phospholipid-hydroperoxide glutathione peroxidase: GPX4.
Leukotriene C4 <=> Leukotriene A4. Leukotriene A4 + Glutathione <=> Leukotriene C4 (R03059, EC 4.4.1.20). Catalysed by leukotriene-C4 synthase: 100543887, 100551070.
3-Mercaptolactate <=> Mercaptopyruvate. 3-Mercaptolactate + NAD+ <=> Mercaptopyruvate + NADH + H+ (R03104, EC 1.1.1.27). Catalysed by L-lactate dehydrogenase: LDHB, LDHA.
N-Formyl-L-aspartate <=> L-Aspartate. N-Formyl-L-aspartate + H2O <=> Formate + L-Aspartate (R00526, EC 3.5.1.15). Catalysed by aspartoacylase: ASPA.
4-Trimethylammoniobutanal <=> 4-Trimethylammoniobutanoate. 4-Trimethylammoniobutanal + NAD+ + H2O <=> 4-Trimethylammoniobutanoate + NADH + H+ (R03283, EC 1.2.1.3, 1.2.1.47). Catalysed by aldehyde dehydrogenase (NAD+): ALDH3A2, ALDH2; aldehyde dehydrogenase family 9 member A1: ALDH9A1; aldehyde dehydrogenase family 7 member A1: ALDH7A1.
4-Trimethylammoniobutanoate <=> Carnitine. 4-Trimethylammoniobutanoate + 2-Oxoglutarate + Oxygen <=> Carnitine + Succinate + CO2 (R02397, EC 1.14.11.1). Catalysed by gamma-butyrobetaine dioxygenase: BBOX1 (100548089).
Pseudouridine <=> Pseudouridine 5'-phosphate. ATP + Pseudouridine <=> ADP + Pseudouridine 5'-phosphate (R03315, EC 2.7.1.83). Catalysed by pseudouridylate synthase / pseudouridine kinase: 100549193.
D-myo-Inositol 1,3-bisphosphate <=> Inositol 1-phosphate. D-myo-Inositol 1,3-bisphosphate + H2O <=> Inositol 1-phosphate + Orthophosphate (R03330, EC 3.1.3.64). Catalysed by myotubularin: MTM1.
Protein lysine <=> Procollagen 5-hydroxy-L-lysine. Protein lysine + 2-Oxoglutarate + Oxygen <=> Procollagen 5-hydroxy-L-lysine + Succinate + CO2 (R03376, EC 1.14.11.4). Catalysed by procollagen-lysine,2-oxoglutarate 5-dioxygenase 1: PLOD1 (100542606); procollagen-lysine,2-oxoglutarate 5-dioxygenase 2: PLOD2 (100544189).
Procollagen 5-hydroxy-L-lysine <=> 5-(D-Galactosyloxy)-L-lysine-procollagen. UDP-alpha-D-galactose + Procollagen 5-hydroxy-L-lysine <=> UDP + 5-(D-Galactosyloxy)-L-lysine-procollagen (R03380, EC 2.4.1.50). Catalysed by collagen beta-1,O-galactosyltransferase: COLGALT2 (100540024), 100546534.
L-Hydroxylysine <=> 5-Phosphooxy-L-lysine. GTP + L-Hydroxylysine <=> GDP + 5-Phosphooxy-L-lysine (R03378, EC 2.7.1.81). Catalysed by hydroxylysine kinase: HYKK (104912798).
5-Phosphooxy-L-lysine <=> L-2-Aminoadipate 6-semialdehyde. 5-Phosphooxy-L-lysine + H2O <=> L-2-Aminoadipate 6-semialdehyde + Ammonia + Orthophosphate (R10270, EC 4.2.3.134). Catalysed by 5-phosphonooxy-L-lysine phospho-lyase: PHYKPL (100538852).
1-(1-Alkenyl)-sn-glycero-3-phosphoethanolamine <=> sn-Glycero-3-phosphoethanolamine. 1-(1-Alkenyl)-sn-glycero-3-phosphoethanolamine + H2O <=> Aldehyde + sn-Glycero-3-phosphoethanolamine (R03415, EC 3.3.2.2). Catalysed by alkenylglycerophosphocholine hydrolase: TMEM86A (100551051).
N6,N6,N6-Trimethyl-L-lysine <=> (3S)-3-Hydroxy-N6,N6,N6-trimethyl-L-lysine. N6,N6,N6-Trimethyl-L-lysine + 2-Oxoglutarate + Oxygen <=> (3S)-3-Hydroxy-N6,N6,N6-trimethyl-L-lysine + Succinate + CO2 (R03451, EC 1.14.11.8). Catalysed by trimethyllysine dioxygenase: TMLHE (100544092).
1D-myo-Inositol 3,4,5,6-tetrakisphosphate <=> 1D-myo-Inositol 1,3,4,5,6-pentakisphosphate. ATP + 1D-myo-Inositol 3,4,5,6-tetrakisphosphate <=> ADP + 1D-myo-Inositol 1,3,4,5,6-pentakisphosphate (R03479, EC 2.7.1.134). Catalysed by inositol-1,3,4-trisphosphate 5/6-kinase / inositol-tetrakisphosphate 1-kinase: ITPK1.
Phylloquinone <=> Vitamin K1 epoxide. Phylloquinone + Oxidized dithiothreitol + H2O <=> Vitamin K1 epoxide + Dithiothreitol (R03511, EC 1.17.4.4). Catalysed by vitamin-K-epoxide reductase (warfarin-sensitive): VKORC1L1 (100550207), 104915861.
Vitamin K1 epoxide <=> Phylloquinol. Gla protein + Vitamin K1 epoxide + H2O <=> Gla protein precursor + Phylloquinol + CO2 + Oxygen (R05144, EC 4.1.1.90). Catalysed by vitamin K-dependent gamma-carboxylase: GGCX (104916860).
2-Hydroxyglutarate <=> 2-Oxoglutarate. 2-Hydroxyglutarate + FAD <=> 2-Oxoglutarate + FADH2 (R03534, EC 1.1.99.2). Catalysed by 2-hydroxyglutarate dehydrogenase: L2HGDH (100540849).
Carbamate <=> Carbamoyl phosphate. ATP + Carbamate <=> ADP + Carbamoyl phosphate (R01395, EC 6.3.5.5). Catalysed by carbamoyl-phosphate synthase / aspartate carbamoyltransferase / dihydroorotase: CAD.
L-Selenocysteine <=> L-Alanine + Hydrogen selenide. L-Selenocysteine + Reduced acceptor <=> Hydrogen selenide + L-Alanine + Acceptor (R03599, EC 4.4.1.16). Catalysed by selenocysteine lyase: SCLY (100550094).
Hydrogen selenide <=> Selenophosphoric acid. ATP + Hydrogen selenide + H2O <=> AMP + Selenophosphoric acid + Orthophosphate (R03595, EC 2.7.9.3). Catalysed by selenide, water dikinase: SEPHS1 (100550629).
Selenophosphoric acid <=> L-Selenocysteinyl-tRNA(Sec). O-Phosphoseryl-tRNA(Sec) + Selenophosphoric acid + H2O <=> L-Selenocysteinyl-tRNA(Sec) + 2 Orthophosphate (R08224, EC 2.9.1.2). Catalysed by O-phospho-L-seryl-tRNASec:L-selenocysteinyl-tRNA synthase: SEPSECS (100541247).
Linoleate <=> Phosphatidylcholine. Phosphatidylcholine + H2O <=> 1-Acyl-sn-glycero-3-phosphocholine + Linoleate (R07064, EC 3.1.1.4). Catalysed by secretory phospholipase A2: LOC100539729, PLA2G10, LOC100543329, LOC100543487, PLA2G12A, PLA2G12B, LOC100551023, LOC100551192, PROCA1, LOC104914211, LOC116216161, PLA2G3; phospholipase B1, membrane-associated: PLB1; cytosolic phospholipase A2: LOC100542475, LOC100542789, LOC100543408, PLA2G4F, PLA2G4B, PLA2G4A, LOC104911084, LOC109367730, LOC109367980, LOC146544289; calcium-independent phospholipase A2: PLA2G6.
Glutaminyl-tRNA <=> L-Glutamine. ATP + L-Glutamine + tRNA(Gln) <=> AMP + Diphosphate + Glutaminyl-tRNA (R03652, EC 6.1.1.18). Catalysed by glutaminyl-tRNA synthetase: QARS1 (100544615).
L-Dopachrome <=> 5,6-Dihydroxyindole-2-carboxylate (R03673, EC 5.3.3.12). Catalysed by dopachrome tautomerase: DCT (100543862).
5,6-Dihydroxyindole-2-carboxylate <=> 5,6-Indolequinone-2-carboxylic acid. 2 5,6-Dihydroxyindole-2-carboxylate + Oxygen <=> 2 5,6-Indolequinone-2-carboxylic acid + 2 H2O (R08965, EC 1.14.18.-). Catalysed by tyrosinase-related protein 1: TYRP1 (100550878).
5,6-Dihydroxyindole <=> Indole-5,6-quinone. 2 5,6-Dihydroxyindole + Oxygen <=> 2 Indole-5,6-quinone + 2 H2O (R04884, EC 1.14.18.1). Catalysed by tyrosinase: TYR.
Aminoacetone <=> Methylglyoxal. Aminoacetone + H2O + Oxygen <=> Methylglyoxal + Ammonia + Hydrogen peroxide (R02529, EC 1.4.3.21, 1.4.3.4). Catalysed by monoamine oxidase: 100540209, 100540365; primary-amine oxidase: AOC2, LOC100548064.
Linoleoyl-CoA <=> gamma-Linolenoyl-CoA. Linoleoyl-CoA + 2 Ferrocytochrome b5 + Oxygen + 2 H+ <=> gamma-Linolenoyl-CoA + 2 Ferricytochrome b5 + 2 H2O (R03814, EC 1.14.19.3). Catalysed by acyl-CoA 6-desaturase (Delta-6 desaturase): 100549977.
Phylloquinone <=> Phylloquinol. Phylloquinone + NADH + H+ <=> Phylloquinol + NAD+ (R03816, EC 1.6.5.2). Catalysed by NAD(P)H dehydrogenase (quinone): NQO1.
Tryparedoxin <=> Tryparedoxin disulfide. 2'-Deoxyribonucleoside diphosphate + Tryparedoxin disulfide + H2O <=> Ribonucleoside diphosphate + Tryparedoxin (R08363, EC 1.17.4.1). Catalysed by ribonucleoside-diphosphate reductase subunit M1: RRM1; ribonucleoside-diphosphate reductase subunit M2: RRM2B, RRM2.
Protein lysine <=> Protein N6-methyl-L-lysine. Protein lysine + S-Adenosyl-L-methionine <=> Protein N6-methyl-L-lysine + S-Adenosyl-L-homocysteine (R03875, EC 2.1.1.354, 2.1.1.355, 2.1.1.356, 2.1.1.357, 2.1.1.359, 2.1.1.360, 2.1.1.361, 2.1.1.364, 2.1.1.367, 2.1.1.370, 2.1.1.371, 2.1.1.60). Catalysed by [histone H3]-lysine9 N-methyltransferase (ecotropic virus integration site 1 protein): MECOM (100541414); [histone H3]-lysine4 N-trimethyltransferase ASH1L: ASH1L (100539732); [histone H3]-lysine4 N-trimethyltransferase MLL1: KMT2A (100540662); [histone H3]-lysine4 N-trimethyltransferase MLL2: KMT2D (104915798); [histone H3]-lysine4 N-trimethyltransferase MLL3: KMT2C (100545169); [histone H3]-lysine4 N-trimethyltransferase MLL5: KMT2E (100545555); [histone H3]-lysine9 N-trimethyltransferase SUV39H: SUV39H2 (100539540), SUV39H1 (100548070), 104916314; [histone H3]-lysine9 N-trimethyltransferase EHMT: EHMT1 (100538392); [histone H3]-lysine4 N-trimethyltransferase SETD1: SETD1B (100544670); [histone H3]-lysine36 N-trimethyltransferase: SETD2 (100539457); [histone H3]-lysine36 N-dimethyltransferase NSD2: NSD2 (100543303); [histone H3]-lysine4 N-dimethyltransferase / [histone H3]-lysine27 N-dimethyltransferase: NSD3 (100550821); [histone H3]-lysine4/36 N-trimethyltransferase SMYD: SMYD2 (100538978), SMYD1 (100548953), 104909329, SMYD3 (109366408); [histone H3]-lysine79 N-trimethyltransferase: DOT1L (100546682); [histone H4]-lysine20 N-methyltransferase SETD8: KMT5A (100540244); [histone H3]-lysine27 N-trimethyltransferase EZH2: EZH2 (100540374); [histone H3]-lysine4 N-methyltransferase: SETD7 (100541967); [histone H3]-lysine9 N-trimethyltransferase PRDM2: 100541270, PRDM2 (104914188); [histone H3]-lysine36 N-dimethyltransferase SETMAR: 100542442; [histone H3]-lysine36 N-dimethyltransferase NSD1: NSD1 (100538695); [histone H3]-lysine27 N-trimethyltransferase EZH1: EZH1 (100547448); [histone H3]-lysine9 N-trimethyltransferase SETDB2: SETDB2 (100550682); calmodulin-lysine N-methyltransferase: CAMKMT (100547619); [histone H4]-lysine20 N-methyltransferase PRDM6: PRDM6 (104915375); [histone H3]-lysine9 N-methyltransferase: PRDM16 (100549442).
Protein N6-methyl-L-lysine <=> Protein N6,N6-dimethyl-L-lysine. S-Adenosyl-L-methionine + Protein N6-methyl-L-lysine <=> S-Adenosyl-L-homocysteine + Protein N6,N6-dimethyl-L-lysine (R04866, EC 2.1.1.354, 2.1.1.355, 2.1.1.356, 2.1.1.357, 2.1.1.359, 2.1.1.360, 2.1.1.362, 2.1.1.370, 2.1.1.371, 2.1.1.60). Catalysed by [histone H3]-lysine4 N-trimethyltransferase ASH1L: ASH1L; [histone H3]-lysine4 N-trimethyltransferase MLL1: KMT2A; [histone H3]-lysine4 N-trimethyltransferase MLL2: KMT2D; [histone H3]-lysine4 N-trimethyltransferase MLL3: KMT2C; [histone H3]-lysine4 N-trimethyltransferase MLL5: KMT2E; [histone H3]-lysine9 N-trimethyltransferase SUV39H: SUV39H2, SUV39H1, 104916314; [histone H3]-lysine9 N-trimethyltransferase EHMT: EHMT1; [histone H3]-lysine4 N-trimethyltransferase SETD1: SETD1B; [histone H3]-lysine36 N-trimethyltransferase: SETD2; [histone H3]-lysine36 N-dimethyltransferase NSD2: NSD2; [histone H3]-lysine4 N-dimethyltransferase / [histone H3]-lysine27 N-dimethyltransferase: NSD3; [histone H3]-lysine4/36 N-trimethyltransferase SMYD: SMYD2, SMYD1, 104909329, SMYD3; [histone H3]-lysine79 N-trimethyltransferase: DOT1L; [histone H4]-N-methyl-L-lysine20 N-methyltransferase: KMT5B (100547012), 116217397; [histone H3]-lysine27 N-trimethyltransferase EZH2: EZH2; [histone H3]-lysine9 N-trimethyltransferase PRDM2: 100541270, PRDM2; [histone H3]-lysine36 N-dimethyltransferase SETMAR: 100542442; [histone H3]-lysine36 N-dimethyltransferase NSD1: NSD1; [histone H3]-lysine27 N-trimethyltransferase EZH1: EZH1; [histone H3]-lysine9 N-trimethyltransferase SETDB2: SETDB2; calmodulin-lysine N-methyltransferase: CAMKMT.
Protein N6,N6-dimethyl-L-lysine <=> Protein N6,N6,N6-trimethyl-L-lysine. S-Adenosyl-L-methionine + Protein N6,N6-dimethyl-L-lysine <=> S-Adenosyl-L-homocysteine + Protein N6,N6,N6-trimethyl-L-lysine (R04867, EC 2.1.1.354, 2.1.1.355, 2.1.1.356, 2.1.1.359, 2.1.1.360, 2.1.1.366, 2.1.1.60). Catalysed by [histone H3]-lysine4 N-trimethyltransferase ASH1L: ASH1L; [histone H3]-lysine4 N-trimethyltransferase MLL1: KMT2A; [histone H3]-lysine4 N-trimethyltransferase MLL2: KMT2D; [histone H3]-lysine4 N-trimethyltransferase MLL3: KMT2C; [histone H3]-lysine4 N-trimethyltransferase MLL5: KMT2E; [histone H3]-lysine9 N-trimethyltransferase SUV39H: SUV39H2, SUV39H1, 104916314; [histone H3]-lysine9 N-trimethyltransferase EHMT: EHMT1; [histone H3]-N6,N6-dimethyl-lysine9 N-methyltransferase: SETDB1 (100542346); [histone H3]-lysine4 N-trimethyltransferase SETD1: SETD1B; [histone H3]-lysine36 N-trimethyltransferase: SETD2; [histone H3]-lysine36 N-dimethyltransferase NSD2: NSD2; [histone H3]-lysine4 N-dimethyltransferase / [histone H3]-lysine27 N-dimethyltransferase: NSD3; [histone H3]-lysine4/36 N-trimethyltransferase SMYD: SMYD2, SMYD1, 104909329, SMYD3; [histone H3]-lysine79 N-trimethyltransferase: DOT1L; [histone H3]-lysine27 N-trimethyltransferase EZH2: EZH2; [histone H3]-lysine9 N-trimethyltransferase PRDM2: 100541270, PRDM2; [histone H3]-lysine36 N-dimethyltransferase NSD1: NSD1; [histone H3]-lysine27 N-trimethyltransferase EZH1: EZH1; [histone H3]-lysine9 N-trimethyltransferase SETDB2: SETDB2; calmodulin-lysine N-methyltransferase: CAMKMT.
Glutaminyl-tRNA <=> L-Glutamyl-tRNA(Gln). Glutaminyl-tRNA + L-Glutamate + Orthophosphate + ADP <=> L-Glutamyl-tRNA(Gln) + L-Glutamine + ATP + H2O (R03905, EC 6.3.5.7). Catalysed by aspartyl-tRNA(Asn)/glutamyl-tRNA(Gln) amidotransferase subunit A: QRSL1 (100547669); aspartyl-tRNA(Asn)/glutamyl-tRNA(Gln) amidotransferase subunit B: GATB (100548389); aspartyl-tRNA(Asn)/glutamyl-tRNA(Gln) amidotransferase subunit C: GATC (109370376).
Chondroitin <=> Dermatan (R04104, EC 5.1.3.19). Catalysed by chondroitin-glucuronate 5-epimerase: DSE (100539595), DSEL (100542891).
3-Hydroxyisovaleryl-CoA <=> 3-Methylcrotonyl-CoA. 3-Hydroxyisovaleryl-CoA <=> 3-Methylcrotonyl-CoA + H2O (R04137, EC 4.2.1.17). Catalysed by enoyl-CoA hydratase: ECHS1; enoyl-CoA hydratase / 3-hydroxyacyl-CoA dehydrogenase / 3,2-trans-enoyl-CoA isomerase: EHHADH; enoyl-CoA hydratase / long-chain 3-hydroxyacyl-CoA dehydrogenase: HADHA.
2-Acyl-1-alkyl-sn-glycero-3-phosphate <=> 1-Alkyl-2-acylglycerol. 2-Acyl-1-alkyl-sn-glycero-3-phosphate + H2O <=> 1-Alkyl-2-acylglycerol + Orthophosphate (R04162, EC 3.1.3.4). Catalysed by phospholipid phosphatase: PLPP3, PLPP1, PLPP2.
Globoside <=> alpha-D-Galactosyl-(1->4)-beta-D-galactosyl-(1->4)-beta-D-glucosyl-(1<->1)-ceramide. alpha-D-Galactosyl-(1->4)-beta-D-galactosyl-(1->4)-beta-D-glucosyl-(1<->1)-ceramide + N-Acetyl-D-galactosamine <=> Globoside + H2O (R04184, EC 3.2.1.52). Catalysed by hexosaminidase: HEXA, HEXB.
alpha-D-Galactosyl-(1->4)-beta-D-galactosyl-(1->4)-beta-D-glucosyl-(1<->1)-ceramide <=> Lactosylceramide. alpha-D-Galactosyl-(1->4)-beta-D-galactosyl-(1->4)-beta-D-glucosyl-(1<->1)-ceramide + H2O <=> D-Galactose + Lactosylceramide (R03618, EC 3.2.1.22). Catalysed by alpha-galactosidase: GLA.
(2S,3S)-3-Hydroxy-2-methylbutanoyl-CoA <=> 2-Methylacetoacetyl-CoA. (2S,3S)-3-Hydroxy-2-methylbutanoyl-CoA + NAD+ <=> 2-Methylacetoacetyl-CoA + NADH + H+ (R04203, EC 1.1.1.178, 1.1.1.35). Catalysed by 3-hydroxyacyl-CoA dehydrogenase: HADH; enoyl-CoA hydratase / 3-hydroxyacyl-CoA dehydrogenase / 3,2-trans-enoyl-CoA isomerase: EHHADH; 3-hydroxyacyl-CoA dehydrogenase / 3-hydroxy-2-methylbutyryl-CoA dehydrogenase: HSD17B10 (100540780).
(2S,3S)-3-Hydroxy-2-methylbutanoyl-CoA <=> 2-Methylbut-2-enoyl-CoA. (2S,3S)-3-Hydroxy-2-methylbutanoyl-CoA <=> 2-Methylbut-2-enoyl-CoA + H2O (R04204, EC 4.2.1.17). Catalysed by enoyl-CoA hydratase: ECHS1; enoyl-CoA hydratase / 3-hydroxyacyl-CoA dehydrogenase / 3,2-trans-enoyl-CoA isomerase: EHHADH; enoyl-CoA hydratase / long-chain 3-hydroxyacyl-CoA dehydrogenase: HADHA.
2-Methylbut-2-enoyl-CoA <=> (S)-2-Methylbutanoyl-CoA. (S)-2-Methylbutanoyl-CoA + Acceptor <=> 2-Methylbut-2-enoyl-CoA + Reduced acceptor (R03172, EC 1.3.8.1, 1.3.8.5, 1.3.8.7). Catalysed by butyryl-CoA dehydrogenase: ACADS; acyl-CoA dehydrogenase: ACADM; short-chain 2-methylacyl-CoA dehydrogenase: ACADSB.
2-Aminoethylphosphonate <=> CMP-2-aminoethylphosphonate. CTP + 2-Aminoethylphosphonate <=> Diphosphate + CMP-2-aminoethylphosphonate (R04247, EC 2.7.7.14). Catalysed by ethanolamine-phosphate cytidylyltransferase: PCYT2.
CMP-2-aminoethylphosphonate <=> Diacylglyceryl-2-aminoethylphosphonate. CMP-2-aminoethylphosphonate + 1,2-Diacyl-sn-glycerol <=> CMP + Diacylglyceryl-2-aminoethylphosphonate (R04920, EC 2.7.8.1). Catalysed by ethanolaminephosphotransferase: 100546243, SELENOI; choline/ethanolamine phosphotransferase: CEPT1.
trans-3-Hydroxy-L-proline <=> 1-Pyrroline-2-carboxylate. trans-3-Hydroxy-L-proline <=> 1-Pyrroline-2-carboxylate + H2O (R04374, EC 4.2.1.77). Catalysed by trans-L-3-hydroxyproline dehydratase: L3HYPDH (104911286).
O-1-Alk-1-enyl-2-acyl-sn-glycero-3-phosphoethanolamine <=> 1-Alkyl-2-acylglycerophosphoethanolamine. 1-Alkyl-2-acylglycerophosphoethanolamine + 2 Ferrocytochrome b5 + Oxygen + 2 H+ <=> O-1-Alk-1-enyl-2-acyl-sn-glycero-3-phosphoethanolamine + 2 Ferricytochrome b5 + 2 H2O (R04571, EC 1.14.19.77). Catalysed by plasmanylethanolamine desaturase: PEDS1 (100543540).
O-1-Alk-1-enyl-2-acyl-sn-glycero-3-phosphoethanolamine <=> 1-Alkenyl-2-acylglycerol. O-1-Alk-1-enyl-2-acyl-sn-glycero-3-phosphoethanolamine + CMP <=> 1-Alkenyl-2-acylglycerol + CDP-ethanolamine (R07384, EC 2.7.8.1). Catalysed by ethanolaminephosphotransferase: 100546243, SELENOI; choline/ethanolamine phosphotransferase: CEPT1.
O-1-Alk-1-enyl-2-acyl-sn-glycero-3-phosphoethanolamine <=> 2-Acyl-1-(1-alkenyl)-sn-glycero-3-phosphate. O-1-Alk-1-enyl-2-acyl-sn-glycero-3-phosphoethanolamine + H2O <=> 2-Acyl-1-(1-alkenyl)-sn-glycero-3-phosphate + Ethanolamine (R07385, EC 3.1.4.4). Catalysed by phospholipase D1/2: PLD1; phospholipase D3/4: PLD4, PLD3.
Phosphatidylinositol-3,4,5-trisphosphate <=> 1-Phosphatidyl-D-myo-inositol 4,5-bisphosphate. Phosphatidylinositol-3,4,5-trisphosphate + H2O <=> 1-Phosphatidyl-D-myo-inositol 4,5-bisphosphate + Orthophosphate (R04513, EC 3.1.3.67). Catalysed by phosphatidylinositol-3,4,5-trisphosphate 3-phosphatase and dual-specificity protein phosphatase PTEN: PTEN.
Phosphatidylinositol-3,4,5-trisphosphate <=> 1-Phosphatidyl-D-myo-inositol 4,5-bisphosphate. ATP + 1-Phosphatidyl-D-myo-inositol 4,5-bisphosphate <=> ADP + Phosphatidylinositol-3,4,5-trisphosphate (R04545, EC 2.7.1.153). Catalysed by phosphatidylinositol-4,5-bisphosphate 3-kinase catalytic subunit alpha/beta/delta: PIK3CD (100543492), PIK3CA (100546867), PIK3CB (100549172); phosphatidylinositol-4,5-bisphosphate 3-kinase catalytic subunit gamma: PIK3CG (100546933), 104914241.
D-Galactosyl-N-acetyl-D-galactosaminyl-(N-acetylneuraminyl)-D-galactosyl-D-glucosylceramide <=> N-Acetyl-D-galactosaminyl-(N-acetylneuraminyl)-D-galactosyl-D-glucosylceramide. D-Galactosyl-N-acetyl-D-galactosaminyl-(N-acetylneuraminyl)-D-galactosyl-D-glucosylceramide + H2O <=> N-Acetyl-D-galactosaminyl-(N-acetylneuraminyl)-D-galactosyl-D-glucosylceramide + D-Galactose (R04633, EC 3.2.1.23). Catalysed by beta-galactosidase: GLB1.
N-Acetyl-D-galactosaminyl-(N-acetylneuraminyl)-D-galactosyl-D-glucosylceramide <=> GM3. N-Acetyl-D-galactosaminyl-(N-acetylneuraminyl)-D-galactosyl-D-glucosylceramide + H2O <=> GM3 + N-Acetyl-D-galactosamine (R04586, EC 3.2.1.52). Catalysed by hexosaminidase: HEXA, HEXB.
GM3 <=> Lactosylceramide. Lactosylceramide + N-Acetylneuraminate <=> GM3 + H2O (R03491, EC 3.2.1.18). Catalysed by sialidase-2/3/4: NEU4, NEU2, NEU3.
17alpha,21-Dihydroxy-5beta-pregnane-3,11,20-trione <=> Cortisone. 17alpha,21-Dihydroxy-5beta-pregnane-3,11,20-trione + NADP+ <=> Cortisone + NADPH + H+ (R02893, EC 1.3.1.3). Catalysed by 3-oxo-5-beta-steroid 4-dehydrogenase: AKR1D1.
Dihydrocortisol <=> Cortisol. Dihydrocortisol + NADP+ <=> Cortisol + NADPH + H+ (R02841, EC 1.3.1.3). Catalysed by 3-oxo-5-beta-steroid 4-dehydrogenase: AKR1D1.
21-Deoxycortisol <=> 11beta-Hydroxyprogesterone. 21-Deoxycortisol + [Oxidized NADPH---hemoprotein reductase] + H2O <=> 11beta-Hydroxyprogesterone + [Reduced NADPH---hemoprotein reductase] + Oxygen (R04852, EC 1.14.14.19). Catalysed by steroid 17alpha-monooxygenase / 17alpha-hydroxyprogesterone deacetylase: CYP17A1.
5-Hydroxyindoleacetaldehyde <=> 5-Hydroxyindoleacetate. 5-Hydroxyindoleacetaldehyde + NAD+ + H2O <=> 5-Hydroxyindoleacetate + H+ + NADH (R04903, EC 1.2.1.3). Catalysed by aldehyde dehydrogenase (NAD+): ALDH3A2, ALDH2; aldehyde dehydrogenase family 9 member A1: ALDH9A1; aldehyde dehydrogenase family 7 member A1: ALDH7A1.

The pathway described above: Metabolic pathways - Meleagris gallopavo (turkey)
KEGG pathway mgp01100
